Pathway: Dioxin degradation - Enterobacteriaceae bacterium FGI 57
KEGG pathway ebf00621
Organism: Enterobacteriaceae bacterium FGI 57 (Prokaryotes > Bacteria > Enterobacteria > unclassified Enterobacteriaceae)
Projected from a reference pathway through KEGG orthologs, so not all of it need apply to this organism.
Class: Metabolism > Xenobiotics biodegradation and metabolism

## Reactions
2-Hydroxy-2,4-pentadienoate => 4-Hydroxy-2-oxopentanoate. 2-Hydroxy-2,4-pentadienoate + H2O <=> 4-Hydroxy-2-oxopentanoate (R02601, EC 4.2.1.80). Catalysed by 2-keto-4-pentenoate hydratase: D782_1985.
4-Hydroxy-2-oxopentanoate => Pyruvate + Acetaldehyde. Acetaldehyde + Pyruvate <=> 4-Hydroxy-2-oxopentanoate (R00750, EC 4.1.3.39). Catalysed by 4-hydroxy 2-oxovalerate aldolase: D782_1987.
Acetaldehyde => Acetyl-CoA. Acetaldehyde + CoA + NAD+ <=> Acetyl-CoA + NADH + H+ (R00228, EC 1.2.1.10). Catalysed by acetaldehyde dehydrogenase: D782_1986.
2-Hydroxymuconate <=> gamma-Oxalocrotonate (R03966, EC 5.3.2.6). Catalysed by 4-oxalocrotonate tautomerase: D782_2115, D782_2807.
